1078087.0 (lanl/friendlyNets): Glycine, serine and threonine metabolism
Organism: Parabacteroides sp. HGS0025
24 reactions and 24 genes.
The model file names no subsystems; reactions are grouped by the subsystem or pathway that their identifiers have in BiGG, VMH, KEGG or MetaCyc, so a group may be only a fragment of its pathway.

reaction | equation | compartment | EC | gene rule | PMID
ATP:L-aspartate 4-phosphotransferase | ATP + L-Aspartate ⇌ 4-Phospho-L-aspartate + ADP | cytosol | 2.7.2.4 | KKB52631.1 or KKB49950.1 | -
L-Aspartate-4-semialdehyde:NADP+ oxidoreductase (phosphorylating) | NADPH + H+ + 4-Phospho-L-aspartate → NADP + Phosphate + L-Aspartate4-semialdehyde | cytosol | 1.2.1.11 | KKB46485.1 | -
L-Homoserine:NAD+ oxidoreductase | L-Homoserine + NAD ⇌ NADH + H+ + L-Aspartate4-semialdehyde | cytosol | 1.1.1.3 | KKB49950.1 | -
L-Homoserine:NADP+ oxidoreductase | NADP + L-Homoserine ⇌ NADPH + H+ + L-Aspartate4-semialdehyde | cytosol | 1.1.1.3 | KKB49950.1 | -
ATP:(R)-glycerate 3-phosphotransferase | Glycerate + ATP → 3-Phosphoglycerate + ADP + H+ | cytosol | 2.7.1.31 | KKB50129.1 | -
3-Phospho-D-glycerate:NAD+ 2-oxidoreductase | NAD + 3-Phosphoglycerate ⇌ 3-Phosphonooxypyruvate + NADH + H+ | cytosol | 1.1.1.95 | KKB52979.1 | -
3-Phosphoserine:2-oxoglutarate aminotransferase | 2-Oxoglutarate + phosphoserine ⇌ L-Glutamate + 3-Phosphonooxypyruvate | cytosol | 2.6.1.52 | KKB52978.1 | -
D-Glycerate:NADP+ 2-oxidoreductase | NADP + Glycerate ⇌ Hydroxypyruvate + NADPH + H+ | cytosol | 1.1.1.79, 1.1.1.81 | KKB50739.1 or KKB46789.1 | -
D-Glycerate:NAD+ 2-oxidoreductase | NAD + Glycerate ⇌ NADH + H+ + Hydroxypyruvate | cytosol | 1.1.1.26, 1.1.1.29, 1.1.1.81 | KKB50739.1 or KKB46789.1 | -
O-phospho-L-serine phosphohydrolase | phosphoserine + H2O → Phosphate + L-Serine | cytosol | 3.1.3.3 | KKB51669.1 | -
L-serine ammonia-lyase | L-Serine → NH3 + Pyruvate | cytosol | 4.2.1.13, 4.3.1.17, 4.3.1.19 | KKB47062.1 or (KKB50945.1 and KKB50945.1) | -
5,10-Methylenetetrahydrofolate:glycine hydroxymethyltransferase | H2O + Glycine + 5-10-Methylenetetrahydrofolate ⇌ Tetrahydrofolate + L-Serine | cytosol | 2.1.2.1 | KKB51758.1 | -
L-serine hydro-lyase [adding 1-C-(indol-3-yl)glycerol 3-phosphate; L-tryptophan and glyceraldehyde-3-phosphate-forming] | L-Serine + Indoleglycerol phosphate → H2O + L-Tryptophan + Glyceraldehyde3-phosphate | cytosol | 4.2.1.20 | KKB52909.1 and KKB52903.1 | -
S-aminomethyldihydrolipoylprotein:(6S)-tetrahydrofolate aminomethyltransferase (ammonia-forming) | Tetrahydrofolate + S-Aminomethyldihydrolipoylprotein → NH3 + 5-10-Methylenetetrahydrofolate + Dihydrolipolprotein | cytosol | 2.1.2.10 | KKB47145.1 and KKB49967.1 | -
dihydrolipoylprotein:NAD+ oxidoreductase | Dihydrolipolprotein + NAD ⇌ Lipoylprotein + NADH + H+ | cytosol | 1.8.1.4 | KKB46900.1 | -
glycine:lipoylprotein oxidoreductase (decarboxylating and acceptor-aminomethylating) | Glycine + H+ + Lipoylprotein → S-Aminomethyldihydrolipoylprotein + CO2 | cytosol | 1.4.4.2 | KKB49026.1 | -
O-phospho-L-homoserine phosphate-lyase (adding water;L-threonine-forming) | O-Phospho-L-homoserine + H2O → Phosphate + L-Threonine | cytosol | 4.2.3.1, 4.2.99.2 | KKB49952.1 | -
L-threonine ammonia-lyase (2-oxobutanoate-forming) | L-Threonine → 2-Oxobutyrate + NH3 | cytosol | 4.3.1.19 | KKB47062.1 | -
L-Threonine:NAD+ oxidoreductase | NAD + L-Threonine ⇌ L-2-Amino-acetoacetate + NADH + H+ | cytosol | 1.1.1.103 | KKB51928.1 | -
L-threonine acetaldehyde-lyase (glycine-forming) | L-Threonine ⇌ Glycine + Acetaldehyde | cytosol | 4.1.2.5 | KKB50176.1 | -
L-Allothreonine acetaldehyde-lyase | L-Allothreonine ⇌ Glycine + Acetaldehyde | cytosol | 4.1.2.48, 4.1.2.49, 4.1.2.5 | KKB50176.1 | -
Acetyl-CoA:glycine C-acetyltransferase | Acetyl-CoA + Glycine → CoA + L-2-Amino-acetoacetate | cytosol | 2.3.1.29 | KKB46978.1 or KKB51929.1 | -
Succinyl-CoA:glycine C-succinyl-transferase(decarboxylating) | Glycine + H+ + Succinyl-CoA → CoA + CO2 + 5-Aminolevulinate | cytosol | 2.3.1.37 | - | -
choline dehydrogenase | NAD + Choline ⇌ Betaine aldehyde + NADH + H+ | cytosol | 1.1.1.1 | KKB46546.1 | -

Genes: KKB47062.1, KKB50945.1, KKB46900.1, KKB52631.1, KKB49950.1, KKB50129.1, KKB51758.1, KKB46485.1, KKB50739.1, KKB46789.1, KKB51669.1, KKB49952.1, KKB49026.1, KKB52979.1, KKB47145.1, KKB49967.1, KKB51928.1, KKB50176.1, KKB46546.1, KKB52909.1, KKB52903.1, KKB46978.1, KKB51929.1, KKB52978.1